One subsystem of Serinicoccus-marinus (paromita98/RECONSTRUCTION-OF-GENOME-SCALE-METABOLIC-MODEL), a genome-scale metabolic model of Serinicoccus marinus: 8 reactions.

1. 5alpha-pregnane-3,20-dione:NADP+ 5-oxidoreductase, EC 1.3.1.22, 1.3.1.4, 1.3.1.30
   H+ + NADPH + Progesterone → NADP + 5alpha-Pregnane-3,20-dione  (cytosol)

2. 5alpha-cholestan-3-one:NADP+ delta4-oxidoreductase, EC 1.3.1.22, 1.3.1.4, 1.3.1.30
   H+ + NADPH + Cholestenone → NADP + 5alpha-Cholestan-3-one  (cytosol)

3. 4,5alpha-dihydrocortisone:NADP+ delta4-oxidoreductase, EC 1.3.1.22, 1.3.1.4, 1.3.1.30
   H+ + NADPH + Cortisone → NADP + 4,5alpha-Dihydrocortisone  (cytosol)

4. 5alpha-Dihydrodeoxycorticosterone:NADP+ 5-oxidoreductase, EC 1.3.1.22, 1.3.1.4, 1.3.1.30
   H+ + NADPH + DOC → NADP + Allopregnane-21-ol-3,20-dione  (cytosol)

5. 3beta-hydroxycholanate 3-dehydrogenase (NAD+) forming isoLCA, EC 1.1.1.391
   NAD + Isolithocholate ⇌ H+ + NADH + 3-Oxo-5beta-cholanate  (cytosol)

6. 3beta-hydroxycholanate 3-dehydrogenase (NADP+) forming isoLCA, EC 1.1.1.393
   NADP + Isolithocholate ⇌ H+ + NADPH + 3-Oxo-5beta-cholanate  (cytosol)

7. 3beta-hydroxycholanate 3-dehydrogenase (NAD+) forming isoDCA
   NAD + 3beta,12alpha-dihydroxy-5beta-cholan-24-oate ⇌ H+ + NADH + (5beta,12alpha)-12-hydroxy-3-oxocholan-24-oate  (cytosol)

8. 3beta-hydroxycholanate 3-dehydrogenase (NADP+) forming isoDCA, EC 1.1.1.393
   NADP + 3beta,12alpha-dihydroxy-5beta-cholan-24-oate ⇌ H+ + NADPH + (5beta,12alpha)-12-hydroxy-3-oxocholan-24-oate  (cytosol)

Subsystem: brassinolide biosynthesis I